Cardiolipin Biosynthesis CL(16:1(9Z)/18:1(9Z)/18:1(11Z)/18:2(9Z,12Z)) (SMP0077895, PW078911)

Organism: Bos taurus
Category: Metabolic

Summary:
Cardiolipin (CL) is an important component of the inner mitochondrial membrane where it constitutes about 20% of the total lipid composition. It is essential for the optimal function of numerous enzymes that are involved in mitochondrial energy metabolism. (Wikipedia) Cardiolipin biosynthesis occurs mainly in the mitochondria, but there also exists an alternative synthesis route for CDP-diacylglycerol that takes place in the endoplasmic reticulum. This second route may supplement this pathway. All membrane-localized enzymes are coloured dark green in the image. First, dihydroxyacetone phosphate (or glycerone phosphate) from glycolysis is used by the cytosolic enzyme glycerol-3-phosphate dehydrogenase [NAD(+)] to synthesize sn-glycerol 3-phosphate. Second, the mitochondrial outer membrane enzyme glycerol-3-phosphate acyltransferase esterifies an acyl-group to the sn-1 position of sn-glycerol 3-phosphate to form 1-acyl-sn-glycerol 3-phosphate (lysophosphatidic acid or LPA). Third, the enzyme 1-acyl-sn-glycerol-3-phosphate acyltransferase converts LPA into phosphatidic acid (PA or 1,2-diacyl-sn-glycerol 3-phosphate) by esterifying an acyl-group to the sn-2 position of the glycerol backbone. PA is then transferred to the inner mitochondrial membrane to continue cardiolipin synthesis. Fourth, magnesium-dependent phosphatidate cytidylyltransferase catalyzes the conversion of PA into CDP-diacylglycerol. Fifth, CDP-diacylglycerol--glycerol-3-phosphate 3-phosphatidyltransferase synthesizes phosphatidylglycerophosphate (PGP). Sixth, phosphatidylglycerophosphatase and protein-tyrosine phosphatase dephosphorylates PGP to form phosphatidylglycerol (PG). Last, cardiolipin synthase catalyzes the synthesis of cardiolipin by transferring a phosphatidyl group from a second CDP-diacylglycerol to PG. It requires a divalent metal cation cofactor.

Steps:
1. NADH + Dihydroxyacetone phosphate + Hydrogen Ion => NAD + Glycerol 3-phosphate; catalysed by Glycerol-3-phosphate dehydrogenase [NAD(+)], cytoplasmic (GPD1)
2. Palmitoleyl-CoA + Glycerol 3-phosphate => Coenzyme A + LPA(16:1(9Z)/0:0); catalysed by Dihydroxyacetone phosphate acyltransferase (GNPAT)
3. LPA(16:1(9Z)/0:0) + Oleoyl-CoA => PA(16:1(9Z)/18:1(9Z)) + Coenzyme A; catalysed by 1-acyl-sn-glycerol-3-phosphate acyltransferase delta (AGPAT4)
4. Transport: PA(16:1(9Z)/18:1(9Z)) [Mitochondrial Outer Membrane] => PA(16:1(9Z)/18:1(9Z)) [Mitochondrial Inner Membrane]
5. PA(16:1(9Z)/18:1(9Z)) + Cytidine triphosphate => Pyrophosphate + CDP-DG(16:1(9Z)/18:1(9Z)); catalysed by Phosphatidate cytidylyltransferase 2 (CDS2); EC 2.7.7.41
6. Glycerol 3-phosphate + CDP-DG(16:1(9Z)/18:1(9Z)) => Cytidine monophosphate + PGP(16:1(9Z)/18:1(9Z)); catalysed by CDP-diacylglycerol--glycerol-3-phosphate 3-phosphatidyltransferase, mitochondrial (PGS1); EC 2.7.8.5
7. Water + PGP(16:1(9Z)/18:1(9Z)) => PG(16:1(9Z)/18:1(9Z)) + Phosphate; catalysed by Protein tyrosine phosphatase, mitochondrial 1 (PTPMT1)
8. PG(16:1(9Z)/18:1(9Z)) + CDP-DG(18:1(11Z)/18:2(9Z,12Z)) => Cytidine monophosphate + CL(16:1(9Z)/18:1(9Z)/18:1(11Z)/18:2(9Z,12Z)); catalysed by CRLS1 protein (CRLS1)

Linked pathways:
Glycolysis via Dihydroxyacetone phosphate

Proteins:
Glycerol-3-phosphate dehydrogenase [NAD(+)], cytoplasmic (GPD1, Q5EA88); Phosphatidate cytidylyltransferase 2 (CDS2, A0JNC1); Dihydroxyacetone phosphate acyltransferase (GNPAT, A4IF87); CDP-diacylglycerol--glycerol-3-phosphate 3-phosphatidyltransferase, mitochondrial (PGS1, Q2KJ28); CRLS1 protein (CRLS1, A5PJS7); Protein tyrosine phosphatase, mitochondrial 1 (PTPMT1, Q2NKZ7); 1-acyl-sn-glycerol-3-phosphate acyltransferase delta (AGPAT4, Q5E9R2)

Metabolites:
CDP-DG(16:1(9Z)/18:1(9Z)); CDP-DG(18:1(11Z)/18:2(9Z,12Z)); CL(16:1(9Z)/18:1(9Z)/18:1(11Z)/18:2(9Z,12Z)); Coenzyme A; Cytidine monophosphate; Cytidine triphosphate; Dihydroxyacetone phosphate; Glycerol 3-phosphate; Hydrogen Ion; LPA(16:1(9Z)/0:0); NAD; NADH; Oleoyl-CoA; PA(16:1(9Z)/18:1(9Z)); PG(16:1(9Z)/18:1(9Z)); PGP(16:1(9Z)/18:1(9Z)); Palmitoleyl-CoA; Phosphate; Pyrophosphate; Water